837.83 (emmamglass/reconstructor): Selenocompound metabolism
Organism: Porphyromonas gingivalis
8 reactions and 22 genes.
The model file names no subsystems; reactions are grouped by the subsystem or pathway that their identifiers have in BiGG, VMH, KEGG or MetaCyc, so a group may be only a fragment of its pathway.
Gene identifiers with a prefix, such as buy:D8S85_03065, appear to be sequence matches in KEGG and can belong to other species.

- 5-Methyltetrahydropteroyltri-L-glutamate + Selenohomocysteine <-> Tetrahydropteroyltri-L-glutamate + Selenomethionine in the cytosol. 5-methyltetrahydropteroyltri-L-glutamate:L-selenohomocysteine Se-methyltransferase (EC 2.1.1.13, 2.1.1.14), encoded by buy:D8S85_03065 or daa:AKL17_2636.
- Selenomethionine + H2O <-> Methaneselenol + NH3 + 2-Oxobutyrate in the cytosol. Selenomethionine methanethiol-lyase (deaminating) (EC 4.4.1.1, 4.4.1.11), encoded by cbi:CLJ_B0032 or pgi:PG_0343.
- Methylselenic acid + 2 NADPH + 3 H+ <-> Methaneselenol + 2 H2O + 2 NADP in the cytosol. methaneselenol:NADP+ oxidoreductase (EC 1.8.1.9), encoded by git:C6V83_10585 or mul:MUL_1479 or tnr:Thena_0898 or pgi:PG_1134 or mthn:4412656_02447.
- ATP + 2 H+ + Selenomethionine + tRNA(Met) <-> Selenomethionyl-tRNA(Met) + PPi + AMP in the cytosol. Selenomethionine:tRNAMet ligase (AMP-forming) (EC 6.1.1.10), encoded by pgi:PG_0170.
- Selenite + 3 NADPH + 4 H+ <-> Selenide + 3 H2O + 3 NADP in the cytosol. Hydrogen selenide:NADP+ oxidoreductase (EC 1.8.1.-, 1.8.1.9), encoded by git:C6V83_10585 or mul:MUL_1479 or tnr:Thena_0898 or pgi:PG_1134 or mthn:4412656_02447.
- Selenocysteine + AH2 <-> L-Alanine + Selenide + A in the cytosol. CHLREDRAFT_179884 aminotransferase-like protein [SP:A8JGE3_CHLRE] (EC 4.4.1.16), encoded by pgi:PG_0735 or rvi:RVIR1_05940 or rhj:HZY79_11435 or ttp:E6P07_06750 or sfu:Sfum_1204.
- H2O + ATP + Selenide <-> Selenophosphate + Phosphate + AMP + H+ in the cytosol. Selenide,Water Dikinase (EC 2.7.9.3), encoded by pgi:PG_1753.
- Selenate + ATP <-> PPi + Adenylylselenate in the cytosol. ATP:selenate adenylyltransferase (EC 2.7.7.4), encoded by asz:ASN_3690 or nde:NIDE0411 or bju:BJ6T_83700 or psey:GU243_10370 or noa:BKM31_10935 or cad:Curi_c25190.